TRUNC_070 (petemeng/metagenomics-best-practices): dTDP-4-O-demethyl-beta-L-noviose biosynthesis
Organism: an organism or community that the file does not name
3 reactions and 3 genes.

1. dTTP:alpha-D-glucose-1-phosphate thymidylyltransferase, EC 2.7.7.24
   Glucose-1-phosphate + TTP ⇌ PPi + dTDPglucose  (cytosol)
   Genes: TRUNC_070__k141_21507_33

2. dTDPglucose 4,6-hydro-lyase, EC 4.2.1.46
   dTDPglucose → H2O + dTDP-4-oxo-6-deoxy-D-glucose  (cytosol)
   Genes: TRUNC_070__k141_21924_17

3. dTDP-4-dehydro-6-deoxy-D-glucose 3,5-epimerase, EC 5.1.3.13
   dTDP-4-oxo-6-deoxy-D-glucose ⇌ dTDP-4-oxo-L-rhamnose  (cytosol)
   Genes: TRUNC_070__k141_21507_32